AGORA2 Staphylococcus aureus M0060: Tryptophan metabolism
Organism: Staphylococcus aureus M0060
9 reactions and 14 genes.

1. Acetyl Coenzyme A C-Acetyltransferase, EC 2.3.1.9
   2 Acetyl-CoA ⇌ Acetoacetyl-CoA + CoA  (cytosol)
   Genes: (UEY_RS08625 or UEY_RS09685 or UEY_RS08030) or (UEY_RS08625 or UEY_RS09685)

2. anthranilate synthase, EC 4.1.3.27
   chorismate + L-glutamine → anthranilate + L-glutamate + H+ + Pyruvate  (cytosol)
   Genes: 1157008.3.1895_1.peg or 1157008.3.1896_2.peg

3. anthranilate phosphoribosyltransferase, EC 2.4.2.18
   anthranilate + 5-Phospho-alpha-D-ribose 1-diphosphate → Diphosphate + N-(5-Phospho-D-ribosyl)anthranilate  (cytosol)
   Genes: 1157008.3.1897_5.peg

4. phosphoribosylanthranilate isomerase, EC 5.3.1.24
   N-(5-Phospho-D-ribosyl)anthranilate ⇌ 1-(2-Carboxyphenylamino)-1-deoxy-D-ribulose 5-phosphate  (cytosol)
   Genes: 1157008.3.1899_6.peg

5. indole-3-glycerol-phosphate synthase, EC 4.1.1.48
   1-(2-Carboxyphenylamino)-1-deoxy-D-ribulose 5-phosphate + H+ → C-(3-Indolyl)-glycerol 3-phosphate + CO2 + H2O  (cytosol)
   Genes: 1157008.3.1898_9.peg

6. tryptophan synthase (indoleglycerol phosphate), EC 4.2.1.20
   C-(3-Indolyl)-glycerol 3-phosphate + L-serine → Glyceraldehyde 3-phosphate + H2O + L-tryptophan  (cytosol)
   Genes: 1157008.3.1900_11.peg or 1157008.3.1901_10.peg

7. (1S,2R)-1-C-(indol-3-yl)glycerol 3-phosphate, EC 4.2.1.20
   C-(3-Indolyl)-glycerol 3-phosphate ⇌ Glyceraldehyde 3-phosphate + Indole  (cytosol)
   Genes: UEY_RS14525 and UEY_RS14530

8. tryptophan synthase (indole), EC 4.2.1.122, 4.2.1.20
   Indole + L-serine → H2O + L-tryptophan  (cytosol)
   Genes: UEY_RS14525 and UEY_RS14530

9. anthranilate synthase 2, EC 4.1.3.27
   chorismate + Ammonium → anthranilate + H2O + H+ + Pyruvate  (cytosol)
   Genes: UEY_RS14505 and UEY_RS14500